Thiamine metabolism - Thalassospira sp. A40-3
KEGG pathway thai00730
Organism: Thalassospira sp. A40-3 (Prokaryotes > Bacteria > Alphaproteobacteria > Thalassospira)
Projected from a reference pathway through KEGG orthologs, so not all of it need apply to this organism.
Only part of this genome's gene assignments is listed here.
Class: Metabolism > Metabolism of cofactors and vitamins

Thiamine salvage pathway, HMP/HET => TMP (module M00899, complete in this genome)
1) 5-(2-Hydroxyethyl)-4-methylthiazole => 4-Methyl-5-(2-phosphooxyethyl)thiazole. ATP + 5-(2-Hydroxyethyl)-4-methylthiazole <=> ADP + 4-Methyl-5-(2-phosphooxyethyl)thiazole (R04448, EC 2.7.1.50). Catalysed by hydroxyethylthiazole kinase: thiM (IT893_18370).
2) New starting compound: 4-Amino-5-hydroxymethyl-2-methylpyrimidine => 4-Amino-2-methyl-5-(phosphooxymethyl)pyrimidine. ATP + 4-Amino-5-hydroxymethyl-2-methylpyrimidine <=> ADP + 4-Amino-2-methyl-5-(phosphooxymethyl)pyrimidine (R03471, EC 2.7.1.49). Catalysed by hydroxymethylpyrimidine/phosphomethylpyrimidine kinase: thiD (IT893_11120).
3) 4-Amino-2-methyl-5-(phosphooxymethyl)pyrimidine => 4-Amino-5-hydroxymethyl-2-methylpyrimidine diphosphate. ATP + 4-Amino-2-methyl-5-(phosphooxymethyl)pyrimidine <=> ADP + 4-Amino-5-hydroxymethyl-2-methylpyrimidine diphosphate (R04509, EC 2.7.4.7). Catalysed by hydroxymethylpyrimidine/phosphomethylpyrimidine kinase: thiD.
4) 4-Amino-5-hydroxymethyl-2-methylpyrimidine diphosphate + 4-Methyl-5-(2-phosphooxyethyl)thiazole => Thiamin monophosphate. 4-Amino-5-hydroxymethyl-2-methylpyrimidine diphosphate + 4-Methyl-5-(2-phosphooxyethyl)thiazole <=> Diphosphate + Thiamin monophosphate (R03223, EC 2.5.1.3). Catalysed by thiamine-phosphate pyrophosphorylase: thiE (IT893_11270), thiE (IT893_18375), IT893_19065.

Thiamine biosynthesis, archaea, AIR (+ NAD+) => TMP/TPP (module M00896, partly present)
1) Glycine + NAD+ => ADP-5-ethyl-4-methylthiazole-2-carboxylate. Reaction R12026.
2) ADP-5-ethyl-4-methylthiazole-2-carboxylate => 2-(2-Carboxy-4-methylthiazol-5-yl)ethyl phosphate. Reaction R10711.
3) New starting compound: Aminoimidazole ribotide => 4-Amino-2-methyl-5-(phosphooxymethyl)pyrimidine. Reaction R03472.
4) 4-Amino-2-methyl-5-(phosphooxymethyl)pyrimidine => 4-Amino-5-hydroxymethyl-2-methylpyrimidine diphosphate. Reaction R04509 (thiD), as in step 3 of module M00899.
5) 4-Amino-5-hydroxymethyl-2-methylpyrimidine diphosphate + 2-(2-Carboxy-4-methylthiazol-5-yl)ethyl phosphate => Thiamin monophosphate. 4-Amino-5-hydroxymethyl-2-methylpyrimidine diphosphate + 2-(2-Carboxy-4-methylthiazol-5-yl)ethyl phosphate <=> Thiamin monophosphate + Diphosphate + CO2 (R10712, EC 2.5.1.3). Catalysed by thiamine-phosphate pyrophosphorylase: thiE, IT893_19065.
6) Thiamin monophosphate => Thiamin diphosphate. ATP + Thiamin monophosphate <=> ADP + Thiamin diphosphate (R00617, EC 2.7.4.16). Catalysed by thiamine-monophosphate kinase: thiL (IT893_08385).

Further reactions
1-Deoxy-D-xylulose 5-phosphate + Iminoglycine + Thiocarboxy-[sulfur-carrier protein] => 2-[(2R,5Z)-2-Carboxy-4-methylthiazol-5(2H)-ylidene]ethyl phosphate. 1-Deoxy-D-xylulose 5-phosphate + Iminoglycine + Thiocarboxy-[sulfur-carrier protein] <=> 2-[(2R,5Z)-2-Carboxy-4-methylthiazol-5(2H)-ylidene]ethyl phosphate + Sulfur-carrier protein + 2 H2O (R10247, EC 2.8.1.10). Catalysed by thiazole synthase: thiS (IT893_06375).
Thiamin diphosphate => Thiamin triphosphate. Thiamin diphosphate + ADP <=> Thiamin triphosphate + AMP (R11319, EC 2.7.4.3). Catalysed by adenylate kinase: IT893_12185.
Thiamine => 4-Amino-5-hydroxymethyl-2-methylpyrimidine + 5-(2-Hydroxyethyl)-4-methylthiazole. Thiamine + H2O <=> 4-Amino-5-hydroxymethyl-2-methylpyrimidine + 5-(2-Hydroxyethyl)-4-methylthiazole + H+ (R02133, EC 3.5.99.2). Catalysed by thiaminase (transcriptional activator TenA): tenA (IT893_06545).
4-Amino-5-aminomethyl-2-methylpyrimidine => 4-Amino-5-hydroxymethyl-2-methylpyrimidine. 4-Amino-5-aminomethyl-2-methylpyrimidine + H2O <=> 4-Amino-5-hydroxymethyl-2-methylpyrimidine + Ammonia (R09993, EC 3.5.99.2). Catalysed by thiaminase (transcriptional activator TenA): tenA.
D-Glyceraldehyde 3-phosphate + Pyruvate => 1-Deoxy-D-xylulose 5-phosphate. Pyruvate + D-Glyceraldehyde 3-phosphate <=> 1-Deoxy-D-xylulose 5-phosphate + CO2 (R05636, EC 2.2.1.7). Catalysed by 1-deoxy-D-xylulose-5-phosphate synthase: IT893_11690.
[Enzyme]-cysteine + L-Cysteine => [Enzyme]-S-sulfanylcysteine. [Enzyme]-cysteine + L-Cysteine <=> [Enzyme]-S-sulfanylcysteine + L-Alanine (R07460, EC 2.8.1.7). Catalysed by cysteine desulfurase: IT893_06505, IT893_06510.

Modules complete in this genome
Thiamine salvage pathway, HMP/HET => TMP (M00899)
